One subsystem of AGORA2 Salmonella enterica subsp enterica serovar Montevideo str CT 02035278, a genome-scale metabolic model of Salmonella enterica subsp enterica serovar Montevideo str CT 02035278, version 2.01: 24 reactions and 18 genes.

1. oxidoreductase, EC 1.14.13.-
   2-Octaprenyl-3-methyl-6-methoxy-1,4-benzoquinone + NADPH + O2 => H2O + NADP+ + 2-Octaprenyl-3-methyl-5-hydroxy-6-methoxy-1,4-benzoquinone  (cytosol)
   Genes: 984240.3.332_16.peg

2. 3-demethylubiquinone-9 3-o-methyltransferase, EC 2.1.1.64
   S-Adenosyl-L-methionine + 2-Octaprenyl-3-methyl-5-hydroxy-6-methoxy-1,4-benzoquinone <=> S-Adenosyl-L-homocysteine + Ubiquinone-8  (cytosol)
   Genes: 984240.3.1139_11.peg or 984240.3.1139_11.peg or 984240.3.1822_11.peg or 984240.3.1822_11.peg

3. S-adenosylmethione:2-demthylmenaquinone methyltransferase (menaquinone 8)
   2-Demethylmenaquinone 8 + S-Adenosyl-L-methionine <=> S-Adenosyl-L-homocysteine + H+ + Menaquinone 8  (cytosol)
   Genes: 984240.3.4693.peg

4. S-adenosylmethione:2-demthylmenaquinole methyltransferase (menaquinone 8), EC 2.1.1.163
   2-Demethylmenaquinol 8 + S-Adenosyl-L-methionine => S-Adenosyl-L-homocysteine + H+ + Menaquinol 8  (cytosol)

5. Chorismate pyruvate lyase, EC 4.1.3.40
   chorismate => 4-hydroxybenzoate + Pyruvate  (cytosol)
   Genes: 984240.3.609_1.peg

6. Hydroxybenzoate octaprenyltransferase, EC 2.5.1.39
   4-hydroxybenzoate + all-trans-Octaprenyl diphosphate => 3-Octaprenyl-4-hydroxybenzoate + Diphosphate  (cytosol)
   Genes: 984240.3.608_4.peg

7. Octaprenyl-hydroxybenzoate decarboxylase, EC 4.1.1.-
   3-Octaprenyl-4-hydroxybenzoate + H+ => 2-Octaprenylphenol + CO2  (cytosol)
   Genes: 984240.3.4701_6.peg

8. R04987, EC 1.14.13.-
   2-Octaprenylphenol + H+ + NADPH + O2 => 2-Octaprenyl-6-hydroxyphenol + H2O + NADP+  (cytosol)
   Genes: 984240.3.2868.peg

9. 2-octaprenyl-6-hydroxyphenol methylase, EC 2.1.1.222, 2.1.1.64
   2-Octaprenyl-6-hydroxyphenol + S-Adenosyl-L-methionine => 2-Octaprenyl-6-methoxyphenol + S-Adenosyl-L-homocysteine + H+  (cytosol)
   Genes: 984240.3.1139_11.peg or 984240.3.1139_11.peg or 984240.3.1822_11.peg or 984240.3.1822_11.peg

10. 2-octaprenyl-6-methoxyphenol hydroxylase, EC 1.14.13.-
   2-Octaprenyl-6-methoxyphenol + O2 => 2-Octaprenyl-6-methoxy-1,4-benzoquinone + H2O  (cytosol)
   Genes: 984240.3.2867.peg

11. 2-octaprenyl-6-methoxyphenol hydroxylase (anaerobic), EC 1.14.13.-
   2-Octaprenyl-6-methoxyphenol + 2 ATP + 3 H2O + NAD+ => 2-Octaprenyl-6-methoxy-1,4-benzoquinol + 2 ADP + 3 H+ + NADH + 2 phosphate  (cytosol)

12. 2-Octaprenyl-6-methoxy-benzoquinol methylase, EC 2.1.1.201
   2-Octaprenyl-6-methoxy-1,4-benzoquinol + S-Adenosyl-L-methionine => 2-Octaprenyl-3-methyl-6-methoxy- 1,4-benzoquinol + S-Adenosyl-L-homocysteine + H+  (cytosol)

13. 2-Octaprenyl-3-methyl-6-methoxy-1,4-benzoquinol hydroxylase (anaerobic), EC 1.14.13.-
   2-Octaprenyl-3-methyl-6-methoxy- 1,4-benzoquinol + 2 ATP + 3 H2O + NAD+ => 2-Octaprenyl-3-methyl-5-hydroxy-6-methoxy-1,4-benzoquinol + 2 ADP + 3 H+ + NADH + 2 phosphate  (cytosol)

14. 3-Dimethylubiquinonol 3-methyltransferase, EC 2.1.1.64
   2-Octaprenyl-3-methyl-5-hydroxy-6-methoxy-1,4-benzoquinol + S-Adenosyl-L-methionine => S-Adenosyl-L-homocysteine + H+ + Ubiquinol-8  (cytosol)

15. 2-Octaprenylphenol hydroxylase (anaerobic)
   2-Octaprenylphenol + 2 ATP + 3 H2O + NAD+ => 2-Octaprenyl-6-hydroxyphenol + 2 ADP + 3 H+ + NADH + 2 phosphate  (cytosol)

16. isochorismate synthase, EC 5.4.99.6
   chorismate <=> Isochorismate  (cytosol)
   Genes: 984240.3.1855.peg

17. 2-succinyl-5-enolpyruvyl-6-hydroxy-3-cyclohexene-1-carboxylic-acid synthase, EC 2.2.1.9
   2-Oxoglutarate + H+ + Isochorismate => 2-Succinyl-5-enolpyruvyl-6-hydroxy-3-cyclohexene-1-carboxylate + CO2  (cytosol)
   Genes: 984240.3.1854.peg

18. 2-succinyl-6-hydroxy-2,4-cyclohexadiene-1-carboxylate synthase, EC 4.2.99.20
   2-Succinyl-5-enolpyruvyl-6-hydroxy-3-cyclohexene-1-carboxylate => 2-Succinyl-6-hydroxy-2,4-cyclohexadiene-1-carboxylate + Pyruvate  (cytosol)
   Genes: 984240.3.1853.peg

19. O-succinylbenzoate-CoA synthase, EC 4.2.1.-
   2-Succinyl-6-hydroxy-2,4-cyclohexadiene-1-carboxylate => H2O + o-Succinylbenzoate  (cytosol)
   Genes: 984240.3.1851.peg

20. o-succinylbenzoate-CoA ligase, EC 6.2.1.26
   ATP + CoA + o-Succinylbenzoate => AMP + Diphosphate + O-Succinylbenzoyl-CoA  (cytosol)
   Genes: 984240.3.1850.peg

21. 1,4-dihydroxy-2-naphthoyl-CoA synthase
   H+ + O-Succinylbenzoyl-CoA => 1,4-Dihydroxy-2-naphthoyl-CoA + H2O  (cytosol)
   Genes: SEEM5278_RS33780

22. 1,4-dihydroxy-2-naphthoyl-CoA hydrolase
   1,4-Dihydroxy-2-naphthoyl-CoA + H2O => CoA + 1,4-Dihydroxy-2-naphthoate + H+  (cytosol)
   Genes: 984240.3.1401.peg

23. 1,4-dihydroxy-2-naphthoate octaprenyltransferase
   1,4-Dihydroxy-2-naphthoate + all-trans-Octaprenyl diphosphate => 2-Demethylmenaquinone 8 + CO2 + H+ + Diphosphate  (cytosol)
   Genes: 984240.3.3717.peg

24. naphthoate synthase, EC 4.1.3.36
   O-Succinylbenzoyl-CoA => CoA + 1,4-Dihydroxy-2-naphthoate  (cytosol)
   Genes: 984240.3.1852.peg

Genes: 984240.3.332_16.peg, 984240.3.2867.peg, 984240.3.4693.peg, 984240.3.609_1.peg, 984240.3.3717.peg, SEEM5278_RS33780, 984240.3.1139_11.peg, 984240.3.1822_11.peg, 984240.3.608_4.peg, 984240.3.1855.peg, 984240.3.1401.peg, 984240.3.2868.peg, 984240.3.1852.peg, 984240.3.4701_6.peg, 984240.3.1854.peg, 984240.3.1853.peg, 984240.3.1850.peg, 984240.3.1851.peg

Subsystem: Ubiquinone and other terpenoid-quinone biosynthesis